Pentose and glucuronate interconversions in Toxoplasma gondii ME49
Subsystem of model_Tgondii (BioSystemsUM/merlinv4_paper), a genome-scale metabolic model of Toxoplasma gondii ME49. It holds 7 reactions and 6 genes.

- NADP+ + L-Arabitol <=> L-Arabinose + H+ + NADPH in the inside. L-Arabitol + NADP+ <=> L-Arabinose + NADPH + H+ (EC 1.1.1.21), encoded by TGME49_270100 or TGME49_281620. KEGG R01759.
- NAD+ + L-Arabitol <=> L-Arabinose + H+ + NADH in the inside. L-Arabitol + NAD+ <=> L-Arabinose + NADH + H+ (EC 1.1.1.21), encoded by TGME49_270100 or TGME49_281620. KEGG R01758.
- D-Glucose 1-phosphate + UTP <=> Diphosphate + UDP-glucose in the inside. UTP + D-Glucose 1-phosphate <=> Diphosphate + UDP-glucose (EC 2.7.7.64, 2.7.7.9), encoded by TGME49_218200. KEGG R00289.
- UTP + D-Glucuronate 1-phosphate <=> Diphosphate + UDP-glucuronate in the inside. UTP + D-Glucuronate 1-phosphate <=> Diphosphate + UDP-glucuronate (EC 2.7.7.64, 2.7.7.44), encoded by TGME49_218200. KEGG R01381.
- D-Ribulose 5-phosphate <=> D-Xylulose 5-phosphate in the inside. D-Ribulose 5-phosphate <=> D-Xylulose 5-phosphate (EC 5.1.3.1), encoded by TGME49_247670. KEGG R01529.
- Xylitol + NADP+ <=> H+ + NADPH + D-Xylose in the inside. Xylitol + NADP+ <=> D-Xylose + NADPH + H+ (EC 1.1.1.21, 1.1.1.307), encoded by TGME49_270100 or TGME49_281620. KEGG R01431.
- H2O + 2,5-Dioxopentanoate + NADP+ <=> H+ + NADPH + 2-Oxoglutarate in the inside. 2,5-Dioxopentanoate + NADP+ + H2O <=> 2-Oxoglutarate + NADPH + H+ (EC 1.2.1.26, 1.2.1.3), encoded by TGME49_264000 or TGME49_288450. KEGG R00264.

Genes: TGME49_270100, TGME49_281620, TGME49_218200, TGME49_247670, TGME49_264000, TGME49_288450